A KEGG organism pathway
Organism: Mycolicibacterium smegmatis INHR2 (Prokaryotes > Bacteria > Actinomycetota > Mycolicibacterium)
Derived from the reference map by orthology, which does not show that the pathway is active here.

Reaction sequence 1
(1) D-Glyceraldehyde 3-phosphate + Pyruvate <=> 1-Deoxy-D-xylulose 5-phosphate. Pyruvate + D-Glyceraldehyde 3-phosphate <=> 1-Deoxy-D-xylulose 5-phosphate + CO2 (R05636, EC 2.2.1.7). Catalysed by 1-deoxy-D-xylulose-5-phosphate synthase: LI98_13810.
(2) 1-Deoxy-D-xylulose 5-phosphate => 2-C-Methyl-D-erythritol 4-phosphate. 2-C-Methyl-D-erythritol 4-phosphate + NADP+ <=> 1-Deoxy-D-xylulose 5-phosphate + NADPH + H+ (R05688, EC 1.1.1.267). Catalysed by 1-deoxy-D-xylulose-5-phosphate reductoisomerase: LI98_12835.
(3) 2-C-Methyl-D-erythritol 4-phosphate => 4-(Cytidine 5'-diphospho)-2-C-methyl-D-erythritol. 2-C-Methyl-D-erythritol 4-phosphate + CTP <=> 4-(Cytidine 5'-diphospho)-2-C-methyl-D-erythritol + Diphosphate (R05633, EC 2.7.7.60). Catalysed by 2-C-methyl-D-erythritol 4-phosphate cytidylyltransferase: LI98_30055.
(4) 4-(Cytidine 5'-diphospho)-2-C-methyl-D-erythritol => 2-Phospho-4-(cytidine 5'-diphospho)-2-C-methyl-D-erythritol. 4-(Cytidine 5'-diphospho)-2-C-methyl-D-erythritol + ATP <=> 2-Phospho-4-(cytidine 5'-diphospho)-2-C-methyl-D-erythritol + ADP (R05634, EC 2.7.1.148). Catalysed by 4-diphosphocytidyl-2-C-methyl-D-erythritol kinase: LI98_26875.
(5) 2-Phospho-4-(cytidine 5'-diphospho)-2-C-methyl-D-erythritol => 2-C-Methyl-D-erythritol 2,4-cyclodiphosphate. 2-Phospho-4-(cytidine 5'-diphospho)-2-C-methyl-D-erythritol <=> 2-C-Methyl-D-erythritol 2,4-cyclodiphosphate + CMP (R05637, EC 4.6.1.12). Catalysed by 2-C-methyl-D-erythritol 2,4-cyclodiphosphate synthase: LI98_30050.
(6) 2-C-Methyl-D-erythritol 2,4-cyclodiphosphate => 1-Hydroxy-2-methyl-2-butenyl 4-diphosphate. 2-C-Methyl-D-erythritol 2,4-cyclodiphosphate + 2 Reduced ferredoxin <=> 1-Hydroxy-2-methyl-2-butenyl 4-diphosphate + H2O + 2 Oxidized ferredoxin (R08689, EC 1.17.7.1). Catalysed by (E)-4-hydroxy-3-methylbut-2-enyl-diphosphate synthase: LI98_12845. Alternatively: 1-Hydroxy-2-methyl-2-butenyl 4-diphosphate + H2O + Oxidized flavodoxin <=> 2-C-Methyl-D-erythritol 2,4-cyclodiphosphate + Reduced flavodoxin (R10859, EC 1.17.7.3). Catalysed by (E)-4-hydroxy-3-methylbut-2-enyl-diphosphate synthase: LI98_12845.
(7) 1-Hydroxy-2-methyl-2-butenyl 4-diphosphate => Isopentenyl diphosphate. 1-Hydroxy-2-methyl-2-butenyl 4-diphosphate + 2 Reduced ferredoxin + 2 H+ <=> Isopentenyl diphosphate + 2 Oxidized ferredoxin + H2O (R05884, EC 1.17.7.4). Catalysed by 4-hydroxy-3-methylbut-2-en-1-yl diphosphate reductase: LI98_25850.
(8) Isopentenyl diphosphate <=> Dimethylallyl diphosphate (R01123, EC 5.3.3.2). Catalysed by isopentenyl-diphosphate Delta-isomerase: LI98_05250, LI98_11620.

Reaction sequence 2
(1) Dimethylallyl diphosphate + Isopentenyl diphosphate => Geranyl diphosphate. Dimethylallyl diphosphate + Isopentenyl diphosphate <=> Diphosphate + Geranyl diphosphate (R01658, EC 2.5.1.1). Catalysed by geranylgeranyl diphosphate synthase, type I: LI98_21030.
(2) Geranyl diphosphate + Isopentenyl diphosphate => trans,trans-Farnesyl diphosphate. Geranyl diphosphate + Isopentenyl diphosphate <=> Diphosphate + trans,trans-Farnesyl diphosphate (R02003, EC 2.5.1.10). Catalysed by geranylgeranyl diphosphate synthase, type I: LI98_21030.
(3) trans,trans-Farnesyl diphosphate + Isopentenyl diphosphate => Geranylgeranyl diphosphate. trans,trans-Farnesyl diphosphate + Isopentenyl diphosphate <=> Diphosphate + Geranylgeranyl diphosphate (R02061, EC 2.5.1.29). Catalysed by geranylgeranyl diphosphate synthase, type I: LI98_21030.

Further reactions
- Acetyl-CoA <=> Acetoacetyl-CoA. 2 Acetyl-CoA <=> CoA + Acetoacetyl-CoA (R00238, EC 2.3.1.9). Catalysed by acetyl-CoA C-acetyltransferase: LI98_09465, LI98_28300, LI98_17955, LI98_27305, LI98_24340, LI98_27740, LI98_29300, LI98_10995, LI98_11075, LI98_29655, LI98_29715, LI98_01865, LI98_26085, LI98_11135.
- Geranyl diphosphate + Isopentenyl diphosphate => 2-cis,6-trans-Farnesyl diphosphate. Geranyl diphosphate + Isopentenyl diphosphate <=> 2-cis,6-trans-Farnesyl diphosphate + Diphosphate (R08528, EC 2.5.1.68). Catalysed by short-chain Z-isoprenyl diphosphate synthase: LI98_26005.
- 2-cis,6-trans-Farnesyl diphosphate => trans,octacis-Decaprenyl diphosphate. 2-cis,6-trans-Farnesyl diphosphate + 7 Isopentenyl diphosphate <=> trans,octacis-Decaprenyl diphosphate + 7 Diphosphate (R09244, EC 2.5.1.86). Catalysed by trans,polycis-decaprenyl diphosphate synthase: LI98_22225.
- 1-Hydroxy-2-methyl-2-butenyl 4-diphosphate => Dimethylallyl diphosphate. Dimethylallyl diphosphate + 2 Oxidized ferredoxin + H2O <=> 1-Hydroxy-2-methyl-2-butenyl 4-diphosphate + 2 Reduced ferredoxin + 2 H+ (R08210, EC 1.17.7.4). Catalysed by 4-hydroxy-3-methylbut-2-en-1-yl diphosphate reductase: LI98_25850.

This pathway is Terpenoid backbone biosynthesis - Mycolicibacterium smegmatis INHR2.
KEGG pathway msh00900
Class: Metabolism > Metabolism of terpenoids and polyketides

Terpenoids, also known as isoprenoids, are a large class of natural products consisting of isoprene (C5) units. There are two biosynthetic pathways, the mevalonate pathway and the non-mevalonate pathway or the MEP/DOXP pathway, for the terpenoid building blocks: isopentenyl diphosphate (IPP) and dimethylallyl diphosphate (DMAPP). The action of prenyltransferases then generates higher-order building blocks: geranyl diphosphate (GPP), farsenyl diphosphate (FPP), and geranylgeranyl diphosphate (GGPP), which are the precursors of monoterpenoids (C10), sesquiterpenoids (C15), and diterpenoids (C20), respectively. Condensation of these building blocks gives rise to the precursors of sterols (C30) and carotenoids (C40). The MEP/DOXP pathway is absent in higher animals and fungi, but in green plants the MEP/DOXP and mevalonate pathways co-exist in separate cellular compartments. The MEP/DOXP pathway, operating in the plastids, is responsible for the formation of essential oil monoterpenes and linalyl acetate, some sesquiterpenes, diterpenes, and carotenoids and phytol. The mevalonate pathway, operating in the cytosol, gives rise to triterpenes, sterols, and most sesquiterpenes.

Modules complete in this genome
- C10-C20 isoprenoid biosynthesis, bacteria (M00364)
- C10-C20 isoprenoid biosynthesis, archaea (M00365)
- C5 isoprenoid biosynthesis, non-mevalonate pathway (M00096)
